One subsystem of AGORA2 Staphylococcus aureus M1034, a genome-scale metabolic model of Staphylococcus aureus M1034, version 2.01: 13 reactions and 16 genes.

1. N-Acetylneuraminate lyase, EC 4.1.3.3
   N-acetylneuraminate => N-acetyl-D-mannosamine + Pyruvate  (cytosol)
   Genes: WUS_RS04355

2. N-Acetyl-D-Mannosamine Kinase, EC 2.7.1.60
   N-acetyl-D-mannosamine + ATP => N-acetyl-D-mannosamine 6-phosphate(2-) + ADP + proton  (cytosol)
   Genes: WUS_RS04350

3. N-acetylmannosamine 6-phosphate epimerase, EC 5.1.3.9
   N-acetyl-D-mannosamine 6-phosphate(2-) <=> N-acetyl-D-glucosamine 6-phosphate(2-)  (cytosol)
   Genes: WUS_RS04340

4. N-Acetylglucosamine-6-Phosphate Deacetylase, EC 3.5.1.25
   N-acetyl-D-glucosamine 6-phosphate(2-) + Water => Acetate + D-Glucosamine 6-phosphate  (cytosol)
   Genes: WUS_RS15525

5. Glucosamine-6-Phosphate Deaminase, EC 3.5.99.6
   D-Glucosamine 6-phosphate + Water => D-Fructose 6-phosphate + Ammonium  (cytosol)
   Genes: WUS_RS16305

6. Glutamine-Fructose-6-Phosphate Transaminase, EC 2.6.1.16
   D-Fructose 6-phosphate + L-glutamine => D-Glucosamine 6-phosphate + L-glutamate  (cytosol)
   Genes: 1169259.3.849.peg

7. UDP-N-acetyl-D-glucosamine 2-epimerase (Hydrolysis), EC 3.2.1.183, 5.1.3.14, 5.1.3.7
   Water + UDP-N-acetyl-alpha-D-glucosamine(2-) <=> N-acetyl-D-mannosamine + proton + UDP  (cytosol)
   Genes: WUS_RS05090 or WUS_RS08455 or WUS_RS05045

8. UDP-N-Acetylglucosamine Diphosphorylase, EC 2.7.7.23
   N-Acetyl-D-glucosamine 1-phosphate + proton + UTP => Diphosphate + UDP-N-acetyl-alpha-D-glucosamine(2-)  (cytosol)
   Genes: 1169259.3.2536_5_4.peg

9. UDP-N-acetylglucosamine 2-epimerase, EC 5.1.3.14
   UDP-N-acetyl-alpha-D-glucosamine(2-) <=> UDP-N-acetyl-D-mannosamine  (cytosol)
   Genes: WUS_RS05045 or WUS_RS08455 or WUS_RS05090

10. beta-1,4-N-acetylmannosaminyltransferase, EC 2.4.1.187
   UDP-N-acetyl-D-mannosamine + Undecaprenyl diphospho N-acetyl-glucosamine <=> N-Acetyl-beta-D-mannosaminyl-1,4-N-acetyl-D- glucosaminyldiphosphoundecaprenol + proton + UDP  (cytosol)
   Genes: WUS_RS15970

11. UDP-N-acetyl-D-mannosamine oxidoreductase, EC 1.1.1.336
   Water + 2 Nicotinamide adenine dinucleotide + UDP-N-acetyl-D-mannosamine => 3 proton + 2 Nicotinamide adenine dinucleotide - reduced + UDP-N-acetyl-D-mannosaminouronate  (cytosol)
   Genes: WUS_RS05050

12. UDP-N-Acetylglucosamine 4-Epimerase, EC 5.1.3.7
   UDP-N-acetyl-alpha-D-glucosamine(2-) <=> UDP-N-acetyl-D-galactosamine(2-)  (cytosol)
   Genes: WUS_RS05230 or WUS_RS05055

13. UDP-N-acetylglucosamine 1-carboxyvinyltransferase (EC 2.5.1.7)
   Phosphoenolpyruvate + UDP-N-acetyl-alpha-D-glucosamine(2-) <=> hydrogenphosphate + UDP-N-acetyl-3-O-(1-carboxyvinyl)-D-glucosamine  (cytosol)
   Genes: WUS_RS08390 or WUS_RS08510

Subsystem: Aminosugar metabolism